Cationic antimicrobial peptide (CAMP) resistance - Burkholderia mallei NCTC 10229
KEGG pathway bml01503
Organism: Burkholderia mallei NCTC 10229 (Prokaryotes > Bacteria > Betaproteobacteria > Burkholderia)
Projected from a reference pathway through KEGG orthologs, so not all of it need apply to this organism.
Class: Human Diseases > Drug resistance: antimicrobial

Cationic antimicrobial peptides (CAMPs) play an important role in host defense against microbial infection and are key components of the innate immune response. These are found among all classes of life ranging from prokaryotes to humans. In addition to the natural peptides, thousands of synthetic variants have been produced. CAMPs weaken the integrity of the bacterial inner and outer membranes and subsequently kill bacterial cells. On the other hand, bacteria have developed a number of mechanisms against CAMPs. These resistance mechanisms include decreased affinity to CAMPs by substitution of anionic cell surface constituents with cationic molecules; biosynthesis and crosslinking of cell envelope components; external trapping mechanisms that bind or neutralize the CAMPs by direct secretion of proteins, or the release of CAMPs binding molecules from the host cell surface; membrane efflux pumps; and production of peptidases.

Interactions and regulation (reference wiring, genes placed by orthology)
- bpeA binds bpeB.
- The complex of bpeA + bpeB binds BMA10229_0269 [tolC]/BMA10229_A1721 [tolC].
- lpxA activates KDO2-lipid A.

Genes
- BMA10229_A0016: glycosyltransferase, group 2 family [K10012; EC 2.4.2.53]
- BMA10229_A0013: polysaccharide deacetylase family protein [K13014; EC 3.5.1.-]
- BMA10229_A2500: N-acetylmuramoyl-L-alanine amidase [K01448; EC 3.5.1.28]
- BMA10229_A2811: serine protease, MucD [K04771; EC 3.4.21.107]
- BMA10229_A2439: serine protease [K04771; EC 3.4.21.107]
- dsbA (BMA10229_A1999): thiol:disulfide interchange protein DsbA [K03673; EC 1.8.4.15]
- ppiA (BMA10229_A3154): peptidyl-prolyl cis-trans isomerase A [K03767; EC 5.2.1.8]
- bpeA (BMA10229_A2445): multidrug efflux periplasmic linker protein BpeA [K03585]
- bpeB (BMA10229_A2446): inner membrane multidrug efflux protein BpeB [K18138]
- BMA10229_0269: putative outer membrane protein TolC [K12340]
- BMA10229_A1721: type I secretion outer membrane protein, TolC family [K12340]
- lpxA (BMA10229_A3268): acyl-[acyl-carrier-protein]-UDP-N-acetylglucosamine O-acyltransferase [K00677; EC 2.3.1.129]
